KBase model GCF_000024845.1: Riboflavin metabolism
Organism: Rhodothermus marinus DSM 4252
9 reactions and 5 genes.
The model file names no subsystems; reactions are grouped by the subsystem or pathway that their identifiers have in BiGG, VMH, KEGG or MetaCyc, so a group may be only a fragment of its pathway.

- D-Ribulose5-phosphate → Formate + H+ + 3-4-dihydroxy-2-butanone4-phosphate in the cytosol. D-ribulose 5-phosphate formate-lyase (L-3,4-dihydroxybutan-2-one 4-phosphate-forming) (EC 4.1.99.12), encoded by RMAR_RS10235.
- 4--1-D-Ribitylamino-5-aminouracil + 3-4-dihydroxy-2-butanone4-phosphate ⇌ 2 H2O + Phosphate + H+ + 6-7-Dimethyl-8--1-D-ribityllumazine in the cytosol. 5-amino-6-(D-ribitylamino)uracil butanedionetransferase (EC 2.5.1.78), encoded by RMAR_RS09615.
- H+ + 2 6-7-Dimethyl-8--1-D-ribityllumazine → Riboflavin + 4--1-D-Ribitylamino-5-aminouracil in the cytosol. 6,7-Dimethyl-8-(1-D-ribityl)lumazine:6,7-dimethyl-8-(1-D-ribityl)lumazine 2,3-butanediyltransferase (EC 2.5.1.9), encoded by RMAR_RS10270.
- ATP + Riboflavin ⇌ ADP + FMN + H+ in the cytosol. ATP:riboflavin 5'-phosphotransferase (EC 2.7.1.26), encoded by RMAR_RS06545.
- ATP + FMN → PPi + FAD in the cytosol. ATP:FMN adenylyltransferase (EC 2.7.7.2), encoded by RMAR_RS06545.
- 3 H2O + GTP → PPi + Formate + 3 H+ + 2,5-Diamino-6-(5'-phosphoribosylamino)-4-pyrimidineone in the cytosol. GTP 7,8-8,9-dihydrolase (diphosphate-forming) (EC 3.5.4.25), encoded by RMAR_RS10235.
- H2O + H+ + 2,5-Diamino-6-(5'-phosphoribosylamino)-4-pyrimidineone → NH3 + 5-Amino-6--5-phosphoribosylaminouracil in the cytosol. 2,5-Diamino-6-hydroxy-4-(5-phosphoribosylamino)-pyrimidine 2-aminohydrolase (EC 3.5.4.26), encoded by RMAR_RS10280.
- NADP + 5-Amino-6--5-phosphoribitylaminouracil ⇌ NADPH + H+ + 5-Amino-6--5-phosphoribosylaminouracil in the cytosol. 5-amino-6-(5-phosphoribitylamino)uracil:NADP+ 1'-oxidoreductase (EC 1.1.1.193), encoded by RMAR_RS10280.
- H2O + 5-Amino-6--5-phosphoribitylaminouracil → Phosphate + 4--1-D-Ribitylamino-5-aminouracil in the cytosol. pyrimidine phosphatase (EC 3.1.3.-, 3.1.3.104), no gene assigned.

Genes: RMAR_RS10235, RMAR_RS06545, RMAR_RS09615, RMAR_RS10270, RMAR_RS10280